Butanoate metabolism - Vibrio sp. VB16
KEGG pathway viv00650
Organism: Vibrio sp. VB16 (Prokaryotes > Bacteria > other Gammaproteobacteria > Vibrio)
Projected from a reference pathway through KEGG orthologs, so not all of it need apply to this organism.
Only part of this genome's gene assignments is listed here.
Class: Metabolism > Carbohydrate metabolism

[Reactions]
Succinate <=> Fumarate. Quinone + Succinate <=> Hydroquinone + Fumarate (R02164, EC 1.3.5.1). Catalysed by succinate dehydrogenase flavoprotein subunit: sdhA (IUZ65_004325); succinate dehydrogenase flavoprotein subunit: frdA (IUZ65_001260), frdA (IUZ65_012370); succinate dehydrogenase subunit D: frdD (IUZ65_001245).
Pyruvate => Acetyl-CoA. Acetyl-CoA + Formate <=> CoA + Pyruvate (R00212, EC 2.3.1.54). Catalysed by formate C-acetyltransferase: pflB (IUZ65_006245).
Pyruvate => (S)-2-Acetolactate. (S)-2-Acetolactate + CO2 <=> 2 Pyruvate (R00226, EC 2.2.1.6). Catalysed by acetolactate synthase I/III small subunit: ilvN (IUZ65_014605).
Butanal => Butanoyl-CoA. Butanal + CoA + NAD+ <=> Butanoyl-CoA + NADH + H+ (R01172, EC 1.2.1.10). Catalysed by acetaldehyde dehydrogenase / alcohol dehydrogenase: adhE (IUZ65_011390).
Crotonoyl-CoA <=> (S)-3-Hydroxybutanoyl-CoA. (S)-3-Hydroxybutanoyl-CoA <=> Crotonoyl-CoA + H2O (R03026, EC 4.2.1.17). Catalysed by 3-hydroxyacyl-CoA dehydrogenase / enoyl-CoA hydratase / 3-hydroxybutyryl-CoA epimerase / enoyl-CoA isomerase: fadB (IUZ65_000100).
(S)-3-Hydroxybutanoyl-CoA <=> Acetoacetyl-CoA. (S)-3-Hydroxybutanoyl-CoA + NAD+ <=> Acetoacetyl-CoA + NADH + H+ (R01975, EC 1.1.1.35). Catalysed by 3-hydroxyacyl-CoA dehydrogenase / enoyl-CoA hydratase / 3-hydroxybutyryl-CoA epimerase / enoyl-CoA isomerase: fadB.
(S)-3-Hydroxybutanoyl-CoA <=> (R)-3-Hydroxybutanoyl-CoA (R03276, EC 5.1.2.3). Catalysed by 3-hydroxyacyl-CoA dehydrogenase / enoyl-CoA hydratase / 3-hydroxybutyryl-CoA epimerase / enoyl-CoA isomerase: fadB.
